One subsystem of Spirodela_polyrhiza_SEED_model (dengxiao01/model_contorl), a genome-scale metabolic model of Spirodela polyrhiza: 3 reactions and 6 genes.
The model file names no subsystems; reactions are grouped by the subsystem or pathway that their identifiers have in BiGG, VMH, KEGG or MetaCyc, so a group may be only a fragment of its pathway.

- ATP + CoA + octanoate => PPi + AMP + H+ + Octanoyl-CoA in the stroma_0. octanoyl CoA ligase d0 (EC 6.2.1.3), encoded by Spipo7G0043300 or Spipo18G0011700 or Spipo22G0000300 or Spipo13G0009500 or Spipo3G0077600 or Spipo26G0016500.
- ATP + CoA + octanoate => PPi + AMP + H+ + Octanoyl-CoA in the endoplasmic_Reticulum_0. octanoyl CoA ligase r0 (EC 6.2.1.3), encoded by Spipo7G0043300 or Spipo18G0011700 or Spipo22G0000300 or Spipo13G0009500 or Spipo3G0077600 or Spipo26G0016500.
- ATP + CoA + octanoate => PPi + AMP + H+ + Octanoyl-CoA in the peroxisome_0. octanoyl CoA ligase x0 (EC 6.2.1.3), encoded by Spipo7G0043300 or Spipo18G0011700 or Spipo22G0000300 or Spipo13G0009500 or Spipo3G0077600 or Spipo26G0016500.

Subsystem: octane oxidation